# Biosynthesis of cofactors - Bordetella bronchialis (part 2 of 2)
KEGG pathway bbro01240
Organism: Bordetella bronchialis (Prokaryotes > Bacteria > Betaproteobacteria > Bordetella)
Derived from the reference map by orthology, which does not show that the pathway is active here.

## Pimeloyl-ACP biosynthesis, BioC-BioH pathway, malonyl-ACP => pimeloyl-ACP (module M00572, partly present)
9. Enoylpimeloyl-[acp] methyl ester => Pimeloyl-[acyl-carrier protein] methyl ester. Enoylpimeloyl-[acp] methyl ester + NADPH + H+ <=> Pimeloyl-[acyl-carrier protein] methyl ester + NADP+ (R10122, EC 1.3.1.10). Catalysed by enoyl-[acyl-carrier protein] reductase I: BAU06_22135, BAU06_24335.
10. Pimeloyl-[acyl-carrier protein] methyl ester => Pimeloyl-[acyl-carrier protein]. Reaction R09725. No gene is listed for this step.

## Riboflavin biosynthesis, plants and bacteria, GTP => riboflavin/FMN/FAD (module M00125, partly present)
1. GTP => 2,5-Diamino-6-(5-phospho-D-ribosylamino)pyrimidin-4(3H)-one. GTP + 4 H2O <=> Formate + 2,5-Diamino-6-(5-phospho-D-ribosylamino)pyrimidin-4(3H)-one + 2 Orthophosphate (R00425, EC 3.5.4.25). Catalysed by 3,4-dihydroxy 2-butanone 4-phosphate synthase / GTP cyclohydrolase II: BAU06_02860.
2. 2,5-Diamino-6-(5-phospho-D-ribosylamino)pyrimidin-4(3H)-one => 5-Amino-6-(5'-phosphoribosylamino)uracil. 2,5-Diamino-6-(5-phospho-D-ribosylamino)pyrimidin-4(3H)-one + H2O <=> 5-Amino-6-(5'-phosphoribosylamino)uracil + Ammonia (R03459, EC 3.5.4.26). Catalysed by diaminohydroxyphosphoribosylaminopyrimidine deaminase / 5-amino-6-(5-phosphoribosylamino)uracil reductase: BAU06_22465.
3. 5-Amino-6-(5'-phosphoribosylamino)uracil => 5-Amino-6-(5'-phospho-D-ribitylamino)uracil. 5-Amino-6-(5'-phospho-D-ribitylamino)uracil + NADP+ <=> 5-Amino-6-(5'-phosphoribosylamino)uracil + NADPH + H+ (R03458, EC 1.1.1.193). Catalysed by diaminohydroxyphosphoribosylaminopyrimidine deaminase / 5-amino-6-(5-phosphoribosylamino)uracil reductase: BAU06_22465.
4. 5-Amino-6-(5'-phospho-D-ribitylamino)uracil => 5-Amino-6-(1-D-ribitylamino)uracil. Reaction R07280. No gene is listed for this step.
5. New starting compound: D-Ribulose 5-phosphate => L-3,4-Dihydroxybutan-2-one 4-phosphate. D-Ribulose 5-phosphate <=> L-3,4-Dihydroxybutan-2-one 4-phosphate + Formate (R07281, EC 4.1.99.12). Catalysed by 3,4-dihydroxy 2-butanone 4-phosphate synthase: BAU06_00410; 3,4-dihydroxy 2-butanone 4-phosphate synthase / GTP cyclohydrolase II: BAU06_02860.
6. 5-Amino-6-(1-D-ribitylamino)uracil + L-3,4-Dihydroxybutan-2-one 4-phosphate => 6,7-Dimethyl-8-(D-ribityl)lumazine. 5-Amino-6-(1-D-ribitylamino)uracil + L-3,4-Dihydroxybutan-2-one 4-phosphate <=> 6,7-Dimethyl-8-(D-ribityl)lumazine + 2 H2O + Orthophosphate (R04457, EC 2.5.1.78). Catalysed by 6,7-dimethyl-8-ribityllumazine synthase: BAU06_02865.
7. 6,7-Dimethyl-8-(D-ribityl)lumazine => Riboflavin. 2 6,7-Dimethyl-8-(D-ribityl)lumazine <=> Riboflavin + 5-Amino-6-(1-D-ribitylamino)uracil (R00066, EC 2.5.1.9). Catalysed by riboflavin synthase: BAU06_22460.
8. Riboflavin => FMN. ATP + Riboflavin <=> ADP + FMN (R00549, EC 2.7.1.26). Catalysed by riboflavin kinase / FMN adenylyltransferase: BAU06_16215.
9. FMN => FAD. ATP + FMN <=> Diphosphate + FAD (R00161, EC 2.7.7.2). Catalysed by riboflavin kinase / FMN adenylyltransferase: BAU06_16215.

## De novo pyrimidine biosynthesis, glutamine (+ PRPP) => UMP (module M00051, partly present)
1. L-Glutamine => Carbamoyl phosphate. 2 ATP + L-Glutamine + HCO3- + H2O <=> 2 ADP + Orthophosphate + L-Glutamate + Carbamoyl phosphate (R00575, EC 6.3.5.5). Catalysed by carbamoyl-phosphate synthase large subunit: BAU06_06190; carbamoyl-phosphate synthase small subunit: BAU06_06185.
2. Carbamoyl phosphate => N-Carbamoyl-L-aspartate. Carbamoyl phosphate + L-Aspartate <=> Orthophosphate + N-Carbamoyl-L-aspartate (R01397, EC 2.1.3.2). Catalysed by aspartate carbamoyltransferase catalytic subunit: BAU06_09015.
3. N-Carbamoyl-L-aspartate => (S)-Dihydroorotate. (S)-Dihydroorotate + H2O <=> N-Carbamoyl-L-aspartate (R01993, EC 3.5.2.3). Catalysed by dihydroorotase: BAU06_20460.
4. (S)-Dihydroorotate => Orotate. (S)-Dihydroorotate + Quinone <=> Orotate + Hydroquinone (R01868, EC 1.3.5.2). Catalysed by dihydroorotate dehydrogenase: BAU06_05600.
5. Orotate + 5-Phospho-alpha-D-ribose 1-diphosphate => Orotidine 5'-phosphate. Orotidine 5'-phosphate + Diphosphate <=> Orotate + 5-Phospho-alpha-D-ribose 1-diphosphate (R01870, EC 2.4.2.10). Catalysed by orotate phosphoribosyltransferase: BAU06_23135.
6. Orotidine 5'-phosphate => UMP. Orotidine 5'-phosphate <=> UMP + CO2 (R00965, EC 4.1.1.23). Catalysed by orotidine-5'-phosphate decarboxylase: BAU06_02890.

## Thiamine biosynthesis, prokaryotes, AIR (+ DXP/tyrosine) => TMP/TPP (module M00127, partly present)
1. Sulfur-carrier protein => Adenylyl-[sulfur-carrier protein]. Reaction R07459. No gene is listed for this step.
2. Adenylyl-[sulfur-carrier protein] => Thiocarboxy-[sulfur-carrier protein]. Reaction R07461. No gene is listed for this step.
3. New starting compound: L-Tyrosine => Iminoglycine. Reaction R10246. No gene is listed for this step.
4. 1-Deoxy-D-xylulose 5-phosphate + Iminoglycine + Thiocarboxy-[sulfur-carrier protein] => 2-[(2R,5Z)-2-Carboxy-4-methylthiazol-5(2H)-ylidene]ethyl phosphate. 1-Deoxy-D-xylulose 5-phosphate + Iminoglycine + Thiocarboxy-[sulfur-carrier protein] <=> 2-[(2R,5Z)-2-Carboxy-4-methylthiazol-5(2H)-ylidene]ethyl phosphate + Sulfur-carrier protein + 2 H2O (R10247, EC 2.8.1.10). Catalysed by thiazole synthase: BAU06_23395.
5. 2-[(2R,5Z)-2-Carboxy-4-methylthiazol-5(2H)-ylidene]ethyl phosphate => 2-(2-Carboxy-4-methylthiazol-5-yl)ethyl phosphate. Reaction R09977. No gene is listed for this step.
6. New starting compound: Aminoimidazole ribotide => 4-Amino-2-methyl-5-(phosphooxymethyl)pyrimidine. Aminoimidazole ribotide + S-Adenosyl-L-methionine <=> 4-Amino-2-methyl-5-(phosphooxymethyl)pyrimidine + 5'-Deoxyadenosine + L-Methionine + Formate + CO (R03472, EC 4.1.99.17). Catalysed by phosphomethylpyrimidine synthase: BAU06_23300.
7. 4-Amino-2-methyl-5-(phosphooxymethyl)pyrimidine => 4-Amino-5-hydroxymethyl-2-methylpyrimidine diphosphate. ATP + 4-Amino-2-methyl-5-(phosphooxymethyl)pyrimidine <=> ADP + 4-Amino-5-hydroxymethyl-2-methylpyrimidine diphosphate (R04509, EC 2.7.4.7). Catalysed by hydroxymethylpyrimidine/phosphomethylpyrimidine kinase: BAU06_22755, BAU06_23400.
8. 4-Amino-5-hydroxymethyl-2-methylpyrimidine diphosphate + 2-(2-Carboxy-4-methylthiazol-5-yl)ethyl phosphate => Thiamin monophosphate. 4-Amino-5-hydroxymethyl-2-methylpyrimidine diphosphate + 2-(2-Carboxy-4-methylthiazol-5-yl)ethyl phosphate <=> Thiamin monophosphate + Diphosphate + CO2 (R10712, EC 2.5.1.3). Catalysed by thiamine-phosphate pyrophosphorylase: BAU06_22760.
9. Thiamin monophosphate => Thiamin diphosphate. ATP + Thiamin monophosphate <=> ADP + Thiamin diphosphate (R00617, EC 2.7.4.16). Catalysed by thiamine-monophosphate kinase: BAU06_02875.

## NAD biosynthesis, aspartate => quinolinate => NAD (module M00115, partly present)
1. L-Aspartate => Iminoaspartate. L-Aspartate + NAD+ <=> Iminoaspartate + NADH + H+ (R07410, EC 1.4.1.21). Catalysed by aspartate dehydrogenase: BAU06_23775. Alternatively: L-Aspartate + NADP+ <=> Iminoaspartate + NADPH + H+ (R07407, EC 1.4.1.21). Catalysed by aspartate dehydrogenase: BAU06_23775.
2. Iminoaspartate => Quinolinate. Reaction R04292. No gene is listed for this step.
3. Quinolinate => Nicotinate D-ribonucleotide. Nicotinate D-ribonucleotide + Diphosphate + CO2 <=> Quinolinate + 5-Phospho-alpha-D-ribose 1-diphosphate (R03348, EC 2.4.2.19). Catalysed by nicotinate-nucleotide pyrophosphorylase (carboxylating): BAU06_22145.
4. Nicotinate D-ribonucleotide => Deamino-NAD+. ATP + Nicotinate D-ribonucleotide <=> Diphosphate + Deamino-NAD+ (R03005, EC 2.7.7.18). Catalysed by nicotinate-nucleotide adenylyltransferase: BAU06_16820.
5. Deamino-NAD+ => NAD+. ATP + Deamino-NAD+ + L-Glutamine + H2O <=> AMP + Diphosphate + NAD+ + L-Glutamate (R00257, EC 6.3.5.1). Catalysed by NAD+ synthase (glutamine-hydrolysing): BAU06_15075.

## Pyridoxal phosphate biosynthesis, erythrose-4P => pyridoxal-P (module M00124, partly present)
1. D-Erythrose 4-phosphate <=> 4-Phospho-D-erythronate. Reaction R01825. No gene is listed for this step.
2. 4-Phospho-D-erythronate <=> 2-Oxo-3-hydroxy-4-phosphobutanoate. Reaction R04210. No gene is listed for this step.
3. 2-Oxo-3-hydroxy-4-phosphobutanoate <=> O-Phospho-4-hydroxy-L-threonine. O-Phospho-4-hydroxy-L-threonine + 2-Oxoglutarate <=> 2-Oxo-3-hydroxy-4-phosphobutanoate + L-Glutamate (R05085, EC 2.6.1.52). Catalysed by phosphoserine aminotransferase: BAU06_17940.
4. O-Phospho-4-hydroxy-L-threonine => 2-Amino-3-oxo-4-phosphonooxybutyrate. O-Phospho-4-hydroxy-L-threonine + NAD+ <=> 2-Amino-3-oxo-4-phosphonooxybutyrate + NADH + H+ (R05681, EC 1.1.1.262). Catalysed by 4-hydroxythreonine-4-phosphate dehydrogenase: BAU06_17190.
5. 2-Amino-3-oxo-4-phosphonooxybutyrate => 3-Amino-2-oxopropyl phosphate. 2-Amino-3-oxo-4-phosphonooxybutyrate <=> 3-Amino-2-oxopropyl phosphate + CO2 (R07406, EC 1.1.1.262). Catalysed by 4-hydroxythreonine-4-phosphate dehydrogenase: BAU06_17190.
6. 3-Amino-2-oxopropyl phosphate => Pyridoxine phosphate. 3-Amino-2-oxopropyl phosphate + 1-Deoxy-D-xylulose 5-phosphate <=> Pyridoxine phosphate + Orthophosphate + 2 H2O (R05838, EC 2.6.99.2). Catalysed by pyridoxine 5-phosphate synthase: BAU06_08390.
7. Pyridoxine phosphate => Pyridoxal phosphate. Pyridoxine phosphate + Oxygen <=> Hydrogen peroxide + Pyridoxal phosphate (R00278, EC 1.4.3.5). Catalysed by pyridoxamine 5'-phosphate oxidase: BAU06_05290.

## Pantothenate biosynthesis, valine/L-aspartate => pantothenate (module M00119, partly present)
1. L-Valine <=> 3-Methyl-2-oxobutanoic acid. L-Valine + 2-Oxoglutarate <=> 3-Methyl-2-oxobutanoic acid + L-Glutamate (R01214, EC 2.6.1.42). Catalysed by branched-chain amino acid aminotransferase: BAU06_05550.
2. 3-Methyl-2-oxobutanoic acid => 2-Dehydropantoate. 5,10-Methylenetetrahydrofolate + 3-Methyl-2-oxobutanoic acid + H2O <=> Tetrahydrofolate + 2-Dehydropantoate (R01226, EC 2.1.2.11). Catalysed by 3-methyl-2-oxobutanoate hydroxymethyltransferase: BAU06_25095.
3. 2-Dehydropantoate => (R)-Pantoate. (R)-Pantoate + NADP+ <=> 2-Dehydropantoate + NADPH + H+ (R02472, EC 1.1.1.169). Catalysed by 2-dehydropantoate 2-reductase: BAU06_00395, BAU06_01960, BAU06_03175, BAU06_04285, BAU06_21105.
4. New starting compound: L-Aspartate => beta-Alanine. Reaction R00489. No gene is listed for this step.
5. (R)-Pantoate + beta-Alanine => Pantothenate. ATP + (R)-Pantoate + beta-Alanine <=> AMP + Diphosphate + Pantothenate (R02473, EC 6.3.2.1). Catalysed by pantoate--beta-alanine ligase: BAU06_22925.

## C1-unit interconversion, prokaryotes (module M00140, partly present)
1. Tetrahydrofolate => 5,10-Methylenetetrahydrofolate. 5,10-Methylenetetrahydrofolate + Glycine + H2O <=> Tetrahydrofolate + L-Serine (R00945, EC 2.1.2.1). Catalysed by glycine hydroxymethyltransferase: glyA (BAU06_22475).
2. 5,10-Methylenetetrahydrofolate <=> 5,10-Methenyltetrahydrofolate. 5,10-Methylenetetrahydrofolate + NADP+ <=> 5,10-Methenyltetrahydrofolate + NADPH (R01220, EC 1.5.1.5). Catalysed by methylenetetrahydrofolate dehydrogenase (NADP+) / methenyltetrahydrofolate cyclohydrolase: BAU06_11180.
3. 5,10-Methenyltetrahydrofolate <=> 10-Formyltetrahydrofolate. 5,10-Methenyltetrahydrofolate + H2O <=> 10-Formyltetrahydrofolate + H+ (R01655, EC 3.5.4.9). Catalysed by methylenetetrahydrofolate dehydrogenase (NADP+) / methenyltetrahydrofolate cyclohydrolase: BAU06_11180.
4. 10-Formyltetrahydrofolate => Tetrahydrofolate. Reaction R00943. No gene is listed for this step.

## Further reactions
- Demethylmenaquinol => Menaquinol. Demethylmenaquinol + S-Adenosyl-L-methionine <=> Menaquinol + S-Adenosyl-L-homocysteine (R09736, EC 2.1.1.163). Catalysed by demethylmenaquinone methyltransferase / 2-methoxy-6-polyprenyl-1,4-benzoquinol methylase: BAU06_23435.
- Cob(II)yrinate a,c diamide => Adenosyl cobyrinate a,c diamide. 2 ATP + 2 Cob(II)yrinate a,c diamide + [Reduced NADPH---hemoprotein reductase] <=> 2 Triphosphate + 2 Adenosyl cobyrinate a,c diamide + [Oxidized NADPH---hemoprotein reductase] (R12184, EC 2.5.1.17). Catalysed by cob(I)alamin adenosyltransferase: BAU06_24595.
- Coproporphyrin III => Fe-coproporphyrin III. Fe-coproporphyrin III + 2 H+ <=> Coproporphyrin III + Fe2+ (R11329, EC 4.99.1.9). Catalysed by protoporphyrin/coproporphyrin ferrochelatase: BAU06_05890.
- L-Formylkynurenine => L-Kynurenine. L-Formylkynurenine + H2O <=> Formate + L-Kynurenine (R01959, EC 3.5.1.9). Catalysed by arylformamidase: BAU06_18005, BAU06_22850.
- D-Glucose 1-phosphate => UDP-glucose. UTP + D-Glucose 1-phosphate <=> Diphosphate + UDP-glucose (R00289, EC 2.7.7.9). Catalysed by UTP--glucose-1-phosphate uridylyltransferase: BAU06_05525.
- UDP-glucose => UDP-glucuronate. UDP-glucose + H2O + 2 NAD+ <=> UDP-glucuronate + 2 NADH + 2 H+ (R00286, EC 1.1.1.22). Catalysed by UDPglucose 6-dehydrogenase: BAU06_01075.
- L-Gulonate => L-Gulono-1,4-lactone. L-Gulono-1,4-lactone + H2O <=> L-Gulonate (R02933, EC 3.1.1.17). Catalysed by gluconolactonase: BAU06_00330, BAU06_05795, BAU06_06645, BAU06_09730, BAU06_12995, BAU06_17530.
- 3-Aminopropanal => beta-Alanine. 3-Aminopropanal + NAD+ + H2O <=> beta-Alanine + NADH + H+ (R00904, EC 1.2.1.3). Catalysed by aldehyde dehydrogenase (NAD+): BAU06_00435.
- 8-Amino-7-(carboxyamino)nonanoate => Dethiobiotin. 8-Amino-7-(carboxyamino)nonanoate + ATP <=> Dethiobiotin + ADP + Orthophosphate (R12934, EC 6.3.3.3). Catalysed by dethiobiotin synthetase: BAU06_21585.
- Chorismate => 4-Amino-4-deoxychorismate. Chorismate + L-Glutamine <=> 4-Amino-4-deoxychorismate + L-Glutamate (R01716, EC 2.6.1.85). Catalysed by para-aminobenzoate synthetase component I: BAU06_05330.
- 4-Amino-4-deoxychorismate => 4-Aminobenzoate. 4-Amino-4-deoxychorismate <=> 4-Aminobenzoate + Pyruvate (R05553, EC 4.1.3.38). Catalysed by 4-amino-4-deoxychorismate lyase: BAU06_05325.
- Phylloquinone => Phylloquinol. Phylloquinone + NADH + H+ <=> Phylloquinol + NAD+ (R03816, EC 1.6.5.2). Catalysed by NAD(P)H dehydrogenase (quinone): BAU06_03045, BAU06_12405; NAD(P)H dehydrogenase (quinone): BAU06_25855.
- Heme => Heme O. Heme + H2O + trans,trans-Farnesyl diphosphate <=> Heme O + Diphosphate (R07411, EC 2.5.1.141). Catalysed by heme o synthase: BAU06_01040.
- Heme O => Heme A. Heme O + H2O + 2 Acceptor <=> Heme A + 2 Reduced acceptor (R07412, EC 1.17.99.9). Catalysed by heme a synthase: BAU06_01035.
- GTP => 7,8-Dihydroneopterin 3'-triphosphate. GTP + H2O <=> 7,8-Dihydroneopterin 3'-triphosphate + Formate (R00424, EC 3.5.4.16). Catalysed by GTP cyclohydrolase IA: BAU06_08550; GTP cyclohydrolase IB: BAU06_17250.
- 7,8-Dihydroneopterin 3'-triphosphate => 6-Pyruvoyltetrahydropterin. 7,8-Dihydroneopterin 3'-triphosphate <=> 6-Pyruvoyltetrahydropterin + Triphosphate (R04286, EC 4.2.3.12). Catalysed by 6-pyruvoyltetrahydropterin/6-carboxytetrahydropterin synthase: BAU06_15175.
- 4-Methyl-5-(2-phosphooxyethyl)thiazole + 4-Amino-5-hydroxymethyl-2-methylpyrimidine diphosphate => Thiamin monophosphate. 4-Amino-5-hydroxymethyl-2-methylpyrimidine diphosphate + 4-Methyl-5-(2-phosphooxyethyl)thiazole <=> Diphosphate + Thiamin monophosphate (R03223, EC 2.5.1.3). Catalysed by thiamine-phosphate pyrophosphorylase: BAU06_22760.
- Menaquinone => Menaquinol. Menaquinone + H+ + NADH <=> Menaquinol + NAD+ (R02964, EC 1.6.5.2). Catalysed by NAD(P)H dehydrogenase (quinone): BAU06_03045, BAU06_12405; NAD(P)H dehydrogenase (quinone): BAU06_25855.
- NAD+ => NADP+. ATP + NAD+ <=> ADP + NADP+ (R00104, EC 2.7.1.23). Catalysed by NAD+ kinase: ppnK (BAU06_05880).
- Dihydrofolate <=> Folate. Dihydrofolate + NAD+ <=> Folate + NADH + H+ (R02235, EC 1.5.1.3). Catalysed by dihydrofolate reductase: BAU06_02550.
- Folate => Tetrahydrofolate. Tetrahydrofolate + 2 NAD+ <=> Folate + 2 NADH + 2 H+ (R00937, EC 1.5.1.3). Catalysed by dihydrofolate reductase: BAU06_02550.
- Tetrahydrofolate <=> THF-L-glutamate. ATP + Tetrahydrofolate + L-Glutamate <=> ADP + Orthophosphate + THF-L-glutamate (R00942, EC 6.3.2.17). Catalysed by dihydrofolate synthase / folylpolyglutamate synthase: BAU06_11570.
- Folate => Tetrahydrofolate. Tetrahydrofolate + 2 NADP+ <=> Folate + 2 NADPH + 2 H+ (R00940, EC 1.5.1.3). Catalysed by dihydrofolate reductase: BAU06_02550.
- Dihydrofolate <=> Folate. Dihydrofolate + NADP+ <=> Folate + NADPH + H+ (R02236, EC 1.5.1.3). Catalysed by dihydrofolate reductase: BAU06_02550.
- 4-Amino-5-hydroxymethyl-2-methylpyrimidine => 4-Amino-2-methyl-5-(phosphooxymethyl)pyrimidine. ATP + 4-Amino-5-hydroxymethyl-2-methylpyrimidine <=> ADP + 4-Amino-2-methyl-5-(phosphooxymethyl)pyrimidine (R03471, EC 2.7.1.49). Catalysed by hydroxymethylpyrimidine/phosphomethylpyrimidine kinase: BAU06_22755, BAU06_23400.
- Enzyme N6-(dihydrolipoyl)lysine <=> Enzyme N6-(lipoyl)lysine. Enzyme N6-(dihydrolipoyl)lysine + NAD+ <=> Enzyme N6-(lipoyl)lysine + NADH + H+ (R07618, EC 1.8.1.4). Catalysed by dihydrolipoyl dehydrogenase: BAU06_11150, BAU06_11205, BAU06_18280.
- L-Methionine => S-Adenosyl-L-methionine. Orthophosphate + Diphosphate + S-Adenosyl-L-methionine <=> ATP + L-Methionine + H2O (R00177, EC 2.5.1.6). Catalysed by S-adenosylmethionine synthetase: BAU06_24510.
- Nicotinate => Nicotinate D-ribonucleotide. Nicotinate D-ribonucleotide + Diphosphate + ADP + Orthophosphate <=> Nicotinate + 5-Phospho-alpha-D-ribose 1-diphosphate + ATP + H2O + H+ (R01724, EC 6.3.4.21). Catalysed by nicotinate phosphoribosyltransferase: BAU06_07745.
- Cob(I)alamin => Cobamide coenzyme. ATP + Cob(I)alamin <=> Triphosphate + Cobamide coenzyme (R01492, EC 2.5.1.17). Catalysed by cob(I)alamin adenosyltransferase: BAU06_24595.
- 3-(4-Hydroxyphenyl)pyruvate => Homogentisate. 3-(4-Hydroxyphenyl)pyruvate + Oxygen <=> Homogentisate + CO2 (R02521, EC 1.13.11.27). Catalysed by 4-hydroxyphenylpyruvate dioxygenase: BAU06_20510.
- L-Cysteine => [Enzyme]-S-sulfanylcysteine. [Enzyme]-cysteine + L-Cysteine <=> [Enzyme]-S-sulfanylcysteine + L-Alanine (R07460, EC 2.8.1.7). Catalysed by cysteine desulfurase: BAU06_16100.
- Octanoic acid => [Lipoyl-carrier protein E2]-N6-octanoyl-L-lysine. ATP + Octanoic acid + Lipoyl-carrier protein E2 <=> [Lipoyl-carrier protein E2]-N6-octanoyl-L-lysine + AMP + Diphosphate (R12429, EC 6.3.1.20). Catalysed by lipoate---protein ligase: BAU06_14805.
- 7,8-Dihydrobiopterin => Tetrahydrobiopterin. Tetrahydrobiopterin + NADP+ <=> 7,8-Dihydrobiopterin + NADPH + H+ (R11765, EC 1.5.1.3). Catalysed by dihydrofolate reductase: BAU06_02550.
- THF-polyglutamate <=> THF-polyglutamate. ATP + THF-polyglutamate(n) + L-Glutamate <=> ADP + Orthophosphate + THF-polyglutamate(n+1) (R04241, EC 6.3.2.17). Catalysed by dihydrofolate synthase / folylpolyglutamate synthase: BAU06_11570.

## Modules complete in this genome
- Tetrahydrofolate biosynthesis, GTP => THF (M00126)
- Adenine ribonucleotide biosynthesis, IMP => ADP,ATP (M00049)
- Pyrimidine ribonucleotide biosynthesis, UMP => UDP/UTP,CDP/CTP (M00052)
- Ubiquinone biosynthesis, prokaryotes, chorismate (+ polyprenyl-PP) => ubiquinol (M00117)
- Glutathione biosynthesis, glutamate => glutathione (M00118)
- Coenzyme A biosynthesis, pantothenate => CoA (M00120)
- Heme biosynthesis, plants and bacteria, glutamate => heme (M00121)
- Biotin biosynthesis, pimeloyl-ACP/CoA => biotin (M00123)
- Siroheme biosynthesis, glutamyl-tRNA => siroheme (M00846)
- Lipoic acid biosynthesis, plants and bacteria, octanoyl-ACP => dihydrolipoyl-E2/H (M00881)
- Molybdenum cofactor biosynthesis, GTP => molybdenum cofactor (M00880)
